One subsystem of 84135.157 (emmamglass/ProbioticsAndWomensHealth), a genome-scale metabolic model of Gemella sanguinis: 5 reactions and 6 genes.
The model file names no subsystems; reactions are grouped by the subsystem or pathway that their identifiers have in BiGG, VMH, KEGG or MetaCyc, so a group may be only a fragment of its pathway.
The model names genes by KEGG entries, such as gsa:FOC50_03555. These are probably homologs, not this organism's own genes.

1. D-Ribitol-5-phosphate:NADP+ 2-oxidoreductase, EC 1.1.1.137, 1.1.1.405
   NADP + Ribitol 5-phosphate <=> NADPH + D-Ribulose5-phosphate + H+  (cytosol)
   Genes: gsa:FOC50_03555

2. GALU, EC 2.7.7.9
   UTP + Glucose-1-phosphate <=> UDP-glucose + PPi  (cytosol)
   Genes: gsa:FOC50_03445

3. 2,3-cis-polyol(DPN) dehydrogenase (C3-5), EC 1.1.1.9
   Xylitol + NAD <=> D-Lyxulose + NADH + H+  (cytosol)
   Genes: gsa:FOC50_06135 or gsa:FOC50_06140

4. 2,5-dioxopentanoate:NADP+ 5-oxidoreductase, EC 1.2.1.26, 1.2.1.3
   2,5-Dioxopentanoate + H2O + NADP <=> NADPH + 2-Oxoglutarate + 2 H+  (cytosol)
   Genes: gsa:FOC50_00740

5. CTP:D-ribitol-5-phosphate cytidylyltransferase, EC 2.7.7.40
   CTP + Ribitol 5-phosphate <=> CDP-ribitol + PPi  (cytosol)
   Genes: gsa:FOC50_03560

Subsystem: Pentose and glucuronate interconversions